model.sbml (mishakula-group/BioEMMA_article): Exchange and demand reactions
Organism: an organism or community that the file does not name
48 reactions.

Boundary reactions, cytosol, leaves the system: Biomass.
Boundary reactions, extracellular, both ways: H2O; Phosphate; L-Glutamate; D-Glucose; Mn2+; Oxaloacetate; Glycine; L-Alanine; L-Lysine; L-Aspartate; L-Arginine; L-Glutamine; L-Serine; L-Methionine; Ca2+; L-Tryptophan; L-Phenylalanine; H+; L-Tyrosine; Nitrite; L-Cysteine; Choline; Cl-; BIOT; L-Leucine; L-Histidine; L-Proline; L-Asparagine; Citrate; Co2+; L-Valine; L-Threonine; Adenosine; K+; Riboflavin; Mg; Pyridoxol; Citrulline; Thiamin; L-Isoleucine; Folate; PAN; Deoxycytidine; Na+; Tetrathionate; Fe2+; methymenaquinol 7.